One subsystem of Gut microbiome atlas model msp_1382, a genome-scale metabolic model of Clostridiales bacterium CIM:MAG 1534 (metagenomic species pangenome msp_1382): 4 reactions.
The model file names no subsystems; reactions are grouped by the subsystem or pathway that their identifiers have in BiGG, VMH, KEGG or MetaCyc, so a group may be only a fragment of its pathway.

- NADH + 2 H+ + Hydroxylamine → H2O + NAD + NH3 in the cytosol. Ammonia:(acceptor) oxidoreductase (EC 1.7.1.10, 1.7.99.1), no gene assigned.
- ADP + Carbamoylphosphate → ATP + H+ + Carbamate in the cytosol. ATP:carbamate phosphotransferase (EC 2.7.2.2), no gene assigned.
- H2O + 3 NAD + NH4OH → 3 NADH + 3 H+ + Nitrite in the cytosol. ammonium-hydroxide:NADP+ oxidoreductase (EC 1.7.1.4), no gene assigned.
- 2 H+ + Nitrite + Cytochrome c2+ → H2O + Cytochrome c3+ + NO in the cytosol. Ferrocytochrome-c:oxygen oxidoreductase (EC 1.7.2.1), no gene assigned.

Subsystem: Nitrogen metabolism